One subsystem of Lactobacillus agilis strain Marseille (Tjmoutinho/Lactobacillus), a genome-scale metabolic model of Ligilactobacillus agilis: 6 reactions and 3 genes.
The model file names no subsystems; reactions are grouped by the subsystem or pathway that their identifiers have in BiGG, VMH, KEGG or MetaCyc, so a group may be only a fragment of its pathway.

- H2O + Taurochenodeoxycholate ⇌ Taurine + Chenodiol in the cytosol. chenodeoxycholoyltaurine amidohydrolase (EC 3.5.1.24, 3.5.1.74), encoded by 1601_._5_._peg_._1858 or 1601_._5_._peg_._277.
- H2O + Taurocholate ⇌ Taurine + Cholate in the cytosol. Taurocholate amidohydrolase (EC 3.5.1.24), encoded by 1601_._5_._peg_._1858 or 1601_._5_._peg_._277.
- H2O + Glycocholate ⇌ Glycine + Cholate in the cytosol. Glycocholate amidohydrolase (EC 3.5.1.24), encoded by 1601_._5_._peg_._1858 or 1601_._5_._peg_._277.
- H2O + Glycochenodeoxycholate ⇌ Glycine + Chenodiol in the cytosol. Glycochenodeoxycholate amidohydrolase (EC 3.5.1.24), encoded by 1601_._5_._peg_._1858 or 1601_._5_._peg_._277.
- Propionyl-CoA + Choloyl-CoA ⇌ CoA + 3alpha,7alpha,12alpha-Trihydroxy-5beta-24-oxocholestanoyl-CoA in the cytosol. 3alpha,7alpha,12alpha-trihydroxy-5beta-cholanoyl-CoA:propanoyl-CoA C-acyltransferase (EC 2.3.1.176), encoded by 1601_._5_._peg_._201.
- Propionyl-CoA + Chenodeoxycholoyl-CoA ⇌ CoA + 3alpha,7alpha-Dihydroxy-5beta-24-oxocholestanoyl-CoA in the cytosol. Propanoyl-CoA:acetyl-CoA C-acyltransferase (EC 2.3.1.176), encoded by 1601_._5_._peg_._201.

Subsystem: Primary bile acid biosynthesis